One subsystem of Path2Models BMID000000140413, a genome-scale metabolic model of Pirellula staleyi (strain ATCC 27377 / DSM 6068 / ICPB 4128): 10 reactions and 5 genes.
The model assigns no subsystems; reactions are grouped by the KEGG pathway of their KEGG reaction, so a group may be only a fragment of its pathway. Arrows are two-way because the pipeline did not curate directions.

- H2O + (E)-1,3-dichloropropene <=> H(+) + Cl(-) + 3-chloroprop-2-en-1-ol in the intracellular. trans-1,3-Dichloropropene chlorohydrolase (EC 3.8.1.5), encoded by Psta_4264. KEGG R05367.
- H(+) + NADH(2-) + trans-3-Chloroallyl aldehyde <=> 3-chloroprop-2-en-1-ol + NAD(+) in the intracellular. trans-3-Chloro-2-propene-1-ol:NAD+ oxidoreductase (EC 1.1.1.1), encoded by Psta_4501. KEGG R05233.
- H(+) + NADH(2-) + cis-3-Chloroallyl aldehyde <=> cis-3-chloroprop-2-en-1-ol + NAD(+) in the intracellular. cis-3-chloro-2-propene-1-ol:NAD+ oxidoreductase (EC 1.1.1.1), encoded by Psta_4501. KEGG R05234.
- H2O + (Z)-1,3-dichloropropene <=> H(+) + Cl(-) + cis-3-chloroprop-2-en-1-ol in the intracellular. cis-1,3-Dichloropropene chlorohydrolase (EC 3.8.1.5), encoded by Psta_4264. KEGG R05368.
- H2O + 1,2-dichloroethane <=> H(+) + 2-chloroethanol + Cl(-) in the intracellular. 1,2-Dichloroethane halidohydrolase (EC 3.8.1.5), encoded by Psta_4264. KEGG R05284.
- 4 H(+) + 3 Cl(-) + glyoxylate + NAD(+) <=> H(+) + NADH(2-) + trichloroethene + H2O + dioxygen in the intracellular. toluene dioxygenase (EC 1.14.12.11), encoded by Psta_2904. KEGG R09151.
- 5 H(+) + 2 formate + 3 Cl(-) + NAD(+) <=> H(+) + NADH(2-) + trichloroethene + 2 H2O + dioxygen in the intracellular. toluene dioxygenase (EC 1.14.12.11), encoded by Psta_2904. KEGG R09152.
- 2 H(+) + NADH(2-) + chloroacetate <=> chloroacetaldehyde + H2O + NAD(+) in the intracellular. Chloroacetaldehyde:NAD+ oxidoreductase (EC 1.2.1.-, 1.2.1.3), encoded by Psta_1855 or Psta_2398. KEGG R05286.
- H2O + trans-3-Chloroallyl aldehyde <=> 2 H(+) + 3-chloroacrylate in the intracellular. R05237 (EC 1.2.1.3), encoded by Psta_1855 or Psta_2398. KEGG R05237.
- H2O + cis-3-Chloroallyl aldehyde <=> 2 H(+) + cis-3-Chloroacrylic acid in the intracellular. R05238 (EC 1.2.1.3), encoded by Psta_1855 or Psta_2398. KEGG R05238.

Subsystem: Chloroalkane and chloroalkene degradation